# Phospholipid Biosynthesis CL(10:0/16:0/20:1(11Z)/26:1(11Z)) (PW756867)

Organism: Escherichia coli
Category: Metabolic

## Description
Phospholipids are membrane components in E. coli. The major phospholipids of E. coli are phosphatidylethanolamine, phosphatidylglycerol and cardiolipin. All phospholipids contain sn-glycerol-3-phosphate esterified with fatty acids at the sn-1 and sn-2 positions. The reaction starts from a glycerone phosphate (dihydroxyacetone phosphate) produced in glycolysis. The glycerone phosphate is transformed to a sn-glycerol 3-phosphate (glycerol 3 phosphate) by NADPH driven glycerol-3-phosphate dehydrogenase. Sn-glycerol 3-phosphate is transformed to a 1-acyl-sn-glycerol 3-phosphate(1-oleyl-2-lyso-phosphatidate , 1-palmitoylglycerol 3-phosphate , 1-stearoyl-sn-glycerol 3-phosphate). This can be achieve by a sn-glycerol-3-phosphate 1-0-acyltransferase that interacts either with a long-chain acyl-CoA or with an acyl-[acp]. The 1-acyl-sn-glycerol 3-phosphate is transformed into a 1,2-diacyl-sn-glycerol 3-phosphate through a 1-acylglycerol-3-phosphate O-acyltransferase. This compound is then converted into a CPD-diacylglycerol through a CTP (phosphatidate cytididyltransferase. CPD-diacylglycerol can be transformed either to a L-1-phosphatidylserine or a L-1-phosphatidylglycerol-phosphate through a phosphatidylserine synthase or a phosphatidylglycerophosphate synthase respectively. The L-1-phosphatidylserine transforms into L-1-phosphatidylethanolamine through a phosphatidylserine decarboxylase, o the other hand L-1-phosphatidylglycerol-phosphate gets transformed into a L-1-phosphatidyl-glycerol through a phosphatidylglycerophosphatase. These 2 products combines produce a cardiolipin and a ethanolamine. The L-1 phosphatidyl-glycerol can also interact with cardiolipin synthase resulting in a glycerol and a cardiolipin.

## References
PMID 26443744